Lactobacillus rhamnosus strain Lr053 (Tjmoutinho/Lactobacillus): Phenylalanine metabolism
Organism: Lacticaseibacillus rhamnosus
3 reactions and 10 genes.
The model file names no subsystems; reactions are grouped by the subsystem or pathway that their identifiers have in BiGG, VMH, KEGG or MetaCyc, so a group may be only a fragment of its pathway.

- H2O + H+ + 2-Phenylacetamide <-> NH3 + PACT in the cytosol. 2-phenylacetamide amidohydrolase (EC 3.5.1.4), encoded by 47715__SBML_DOT`SBML_DOT__peg_._2205 or 47715__SBML_DOT`SBML_DOT__peg_._3112.
- NAD + CoA + Acetaldehyde <-> NADH + Acetyl-CoA + H+ in the cytosol. acetaldehyde:NAD+ oxidoreductase (CoA-acetylating) (EC 1.2.1.10), encoded by 47715__SBML_DOT`SBML_DOT__peg_._1642 or 47715__SBML_DOT`SBML_DOT__peg_._2443.
- 2-Oxoglutarate + L-Phenylalanine <-> L-Glutamate + Phenylpyruvate in the cytosol. L-Phenylalanine:2-oxoglutarate aminotransferase (EC 2.6.1.1, 2.6.1.5, 2.6.1.57), encoded by (47715__SBML_DOT`SBML_DOT__peg_._1108 or 47715__SBML_DOT`SBML_DOT__peg_._1589 or 47715__SBML_DOT`SBML_DOT__peg_._3261) or (47715__SBML_DOT`SBML_DOT__peg_._2818 or 47715__SBML_DOT`SBML_DOT__peg_._3192 or 47715__SBML_DOT`SBML_DOT__peg_._3355).